Glycolysis / Gluconeogenesis in Providencia alcalifaciens
Subsystem of 126385.6 (emmamglass/ProbioticsAndWomensHealth), a genome-scale metabolic model of Providencia alcalifaciens. It holds 29 reactions and 52 genes.
The model file names no subsystems; reactions are grouped by the subsystem or pathway that their identifiers have in BiGG, VMH, KEGG or MetaCyc, so a group may be only a fragment of its pathway.
Identifiers like bul:BW21_1944 are KEGG genes, often of other species, which seem to stand in for this genome's matching genes.

1. ALCOHOL-DEHYDROG-RXN (rxn38034_c), EC 1.1.1.1, 1.1.1.71
   Ethanol + NAD ⇌ Acetaldehyde + NADH + H+  (cytosol)
   Genes: bul:BW21_1944 or rpus:CFBP5875_06590 or efd:EFD32_0104 or lfu:HR49_11570 or pala:CO695_14160

2. 2-Phospho-D-glycerate 2,3-phosphomutase (rxn35234_c), EC 5.4.2.1, 5.4.2.11, 5.4.2.12
   3-Phosphoglycerate ⇌ 2-Phospho-D-glycerate  (cytosol)
   Genes: cth:Cthe_1435 or pala:CO695_18370 or pala:CO695_01690

3. 14-3-2-protein (rxn37953_c), EC 4.2.1.11
   2-Phospho-D-glycerate ⇌ H2O + Phosphoenolpyruvate  (cytosol)
   Genes: pala:CO695_09300 or pfla:Pflav_081640

4. ATP:pyruvate 2-O-phosphotransferase (rxn35242_c), EC 2.7.1.40
   ADP + Phosphoenolpyruvate + H+ ⇌ ATP + Pyruvate  (cytosol)
   Genes: pala:CO695_15150 or pala:CO695_15880

5. pyruvate dehydrogenase E1 component alpha subunit (rxn31361_c), EC 1.2.4.1, 2.2.1.6, 4.1.1.1
   Pyruvate + TPP + H+ → CO2 + 2-Hydroxyethyl-ThPP  (cytosol)
   Genes: rub:GBA63_11955 or pala:CO695_02155 or pala:CO695_09925 or pala:CO695_10080 or pala:CO695_05655 or pala:CO695_09920 or pala:CO695_05660 or pala:CO695_02150

6. 2-(alpha-Hydroxyethyl)thiamine diphosphate:lipoamide (rxn34254_c), EC 1.2.4.1
   Lipoamide + 2-Hydroxyethyl-ThPP ⇌ TPP + S-Acetyldihydrolipoamide  (cytosol)
   Genes: pala:CO695_10080

7. DIHYDLIPACETRANS-RXN (rxn38077_c), EC 2.3.1.12
   Dihydrolipoamide + Acetyl-CoA ⇌ CoA + S-Acetyldihydrolipoamide  (cytosol)
   Genes: pala:CO695_10085 or dor:Desor_4331

8. ATP:oxaloacetate carboxy-lyase (transphosphorylating) (rxn35519_c), EC 4.1.1.49
   ATP + Oxaloacetate ⇌ ADP + CO2 + Phosphoenolpyruvate  (cytosol)
   Genes: pala:CO695_04275

9. Aldose 1-epimerase (rxn34185_c), EC 5.1.3.3
   D-Glucose ⇌ beta-D-Glucose  (cytosol)
   Genes: pala:CO695_10295

10. Glucokinase (rxn33404_c), EC 2.7.1.1, 2.7.1.2
   beta-D-Glucose + ATP ⇌ beta-D-Glucose 6-phosphate + ADP + H+  (cytosol)
   Genes: pspu:NA29_22435 or plw:D5F53_09795 or gym:GYMC10_4090 or pmo:Pmob_0855 or myl:C3E77_01360 or caba:SBC2_11180 or jag:GJA_2998

11. Glucose-6-Phosphate Isomerase (rxn34220_c), EC 5.1.3.15, 5.3.1.9
   D-glucose-6-phosphate ⇌ beta-D-Glucose 6-phosphate  (cytosol)
   Genes: stek:AXG53_18125 or pala:CO695_02705 or pala:CO695_14055

12. Glucose-6-Phosphate Isomerase (rxn33486_c), EC 5.3.1.9
   beta-D-Glucose 6-phosphate ⇌ D-fructose-6-phosphate  (cytosol)
   Genes: pala:CO695_02705

13. Acetate--Coa Ligase (Adp-Forming) (rxn31758_c), EC 6.2.1.13
   ATP + CoA + Acetate ⇌ ADP + Phosphate + Acetyl-CoA  (cytosol)
   Genes: tag:Tagg_0726

14. 3-PGK (rxn38257_c), EC 2.7.2.3
   ATP + 3-Phosphoglycerate ⇌ ADP + 1,3-Bisphospho-D-glycerate  (cytosol)
   Genes: pala:CO695_01085 or dsd:GD606_04755

15. 3-phosphoglyceraldehyde dehydrogenase (rxn38113_c), EC 1.2.1.12, 1.2.1.59
   NAD + Phosphate + Glyceraldehyde3-phosphate ⇌ NADH + H+ + 1,3-Bisphospho-D-glycerate  (cytosol)
   Genes: pala:CO695_14060

16. Enzyme N6-(Dihydrolipoyl)Lysine:Nad+ Oxidoreductase; Dihydrolipoyl Dehydrogenase (rxn31329_c), EC 1.8.1.4
   Dihydrolipoamide-E + NAD ⇌ NADH + H+ + Enzyme N6-(lipoyl)lysine  (cytosol)
   Genes: pala:CO695_10090

17. Ethanol:Cytochrome C Oxidoreductase (rxn03517_c), EC 1.1.2.8
   Pyrroloquinoline-quinone + Ethanol → Acetaldehyde + PQQH2  (cytosol)
   Genes: psz:PSTAB_2150

18. Alpha-D-Glucose-1-Phosphate Phosphohydrolase (rxn15095_c), EC 3.1.3.10
   H2O + Glucose-1-phosphate → Phosphate + ALPHA-D-GLUCOSE  (cytosol)
   Genes: pala:CO695_03390 or pala:CO695_16940

19. ATP:alpha-D-glucose 6-phosphotransferase (rxn38359_c), EC 2.7.1.1, 2.7.1.2
   ALPHA-D-GLUCOSE + ATP ⇌ 6-O-phosphonato-alpha-D-glucopyranose + ADP + H+  (cytosol)
   Genes: pspu:NA29_22435 or plw:D5F53_09795 or gym:GYMC10_4090 or pmo:Pmob_0855 or myl:C3E77_01360 or caba:SBC2_11180 or jag:GJA_2998

20. Protein-N(pai)-phosphohistidine:sugar N(pai)-phosphotransferase (rxn15363_c), EC 2.7.1.69
   Protein N-pros-phosphohistidine + ALPHA-D-GLUCOSE ⇌ Protein histidine + 6-O-phosphonato-alpha-D-glucopyranose  (cytosol)
   Genes: pala:CO695_06950 or pala:CO695_11320

21. Protein-N(pai)-phosphohistidine:sugar N(pai)-phosphotransferase (rxn06678_c), EC 2.7.1.69
   Salicin + Protein N-pros-phosphohistidine ⇌ Salicin-6P + Protein histidine  (cytosol)
   Genes: pala:CO695_11320

22. Protein-N(pai)-phosphohistidine:sugar N(pai)-phosphotransferase (rxn06860_c), EC 2.7.1.69
   Ursin + Protein N-pros-phosphohistidine ⇌ Arbutin-6P + Protein histidine  (cytosol)
   Genes: pala:CO695_11320

23. RXN-6182 (rxn38399_c), EC 5.3.1.9
   6-O-phosphonato-alpha-D-glucopyranose ⇌ 6-O-phosphonato-beta-D-fructofuranose  (cytosol)
   Genes: pala:CO695_02705

24. D-fructose 1,6-diphosphatase (rxn30665_c), EC 3.1.3.11
   1,6-di-O-phosphonato-beta-D-fructofuranose + H2O ⇌ Phosphate + 6-O-phosphonato-beta-D-fructofuranose  (cytosol)
   Genes: pala:CO695_06160 or pala:CO695_16345

25. 6-phosphofructokinase (rxn38004_c), EC 2.7.1.11
   ATP + 6-O-phosphonato-beta-D-fructofuranose ⇌ ADP + H+ + 1,6-di-O-phosphonato-beta-D-fructofuranose  (cytosol)
   Genes: pala:CO695_05105

26. 1,6-Diphosphofructose aldolase (rxn38097_c), EC 4.1.2.13
   1,6-di-O-phosphonato-beta-D-fructofuranose ⇌ Glycerone-phosphate + Glyceraldehyde3-phosphate  (cytosol)
   Genes: pala:CO695_01080

27. Triosephosphate Isomerase (rxn33035_c), EC 5.3.1.1
   Glyceraldehyde3-phosphate ⇌ Glycerone-phosphate  (cytosol)
   Genes: pala:CO695_05120

28. Phosphoglucomutase (rxn33867_c), EC 5.4.2.2, 5.4.2.5
   Glucose-1-phosphate ⇌ D-glucose-6-phosphate  (cytosol)
   Genes: stur:STURON_00823 or pala:CO695_17430

29. Acetyl-Coa Synthetase (rxn30338_c), EC 6.2.1.1
   ATP + CoA + Acetate → PPi + AMP + Acetyl-CoA + H+  (cytosol)
   Genes: pala:CO695_04385

Genes: bul:BW21_1944, rpus:CFBP5875_06590, efd:EFD32_0104, lfu:HR49_11570, pala:CO695_14160, rub:GBA63_11955, pala:CO695_02155, pala:CO695_09925, pala:CO695_10080, pala:CO695_05655, pala:CO695_09920, pala:CO695_05660, pala:CO695_02150, pspu:NA29_22435, plw:D5F53_09795, gym:GYMC10_4090, pmo:Pmob_0855, myl:C3E77_01360, caba:SBC2_11180, jag:GJA_2998, cth:Cthe_1435, pala:CO695_18370, pala:CO695_01690, pala:CO695_06950, pala:CO695_11320, stek:AXG53_18125, pala:CO695_02705, pala:CO695_14055, pala:CO695_10295, tag:Tagg_0726, pala:CO695_10085, dor:Desor_4331, pala:CO695_01085, dsd:GD606_04755, pala:CO695_10090, psz:PSTAB_2150, pala:CO695_09300, pfla:Pflav_081640, pala:CO695_15150, pala:CO695_15880, pala:CO695_03390, pala:CO695_16940, stur:STURON_00823, pala:CO695_17430, pala:CO695_04275, pala:CO695_05120, pala:CO695_06160, pala:CO695_16345, pala:CO695_14060, pala:CO695_04385, pala:CO695_05105, pala:CO695_01080